Pyrimidine synthesis in Proteus mirabilis ATCC 29906
Subsystem of AGORA2 Proteus mirabilis ATCC 29906, a genome-scale metabolic model of Proteus mirabilis ATCC 29906, version 2.01. It holds 24 reactions and 18 genes.
Reactions are grouped by the subsystem they have in other AGORA2 strains.

- 2 ATP + L-glutamine + H2O + Bicarbonate → 2 ADP + Carbamoyl phosphate + L-glutamate + 2 H+ + phosphate in the cytoplasm. Carbamoyl-Phosphate Synthase (Glutamine-Hydrolysing) (EC 6.3.5.5), encoded by 525369.4.1985_1.peg or 525369.4.1986_4.peg.
- L-aspartate + Carbamoyl phosphate → N-Carbamoyl-L-aspartate + H+ + phosphate in the cytoplasm. aspartate carbamoyltransferase (EC 2.1.3.2), encoded by 525369.4.2797_5.peg.
- (S)-dihydroorotate + H2O ⇌ N-Carbamoyl-L-aspartate + H+ in the cytoplasm. Dihydroorotase (EC 3.5.2.3), encoded by 525369.4.602_6.peg.
- ATP + L-glutamine + H2O + UTP → ADP + CTP + L-glutamate + 2 H+ + phosphate in the cytoplasm. CTP Synthase (Glutamine) (EC 6.3.4.2), encoded by 525369.4.1802_19.peg.
- (S)-dihydroorotate + Ubiquinone-8 → Orotate + Ubiquinol-8 in the cytoplasm. dihydoorotic acid dehydrogenase (quinone8) (EC 1.3.5.2), encoded by 525369.4.1572_7.peg.
- Orotate + 5-Phospho-alpha-D-ribose 1-diphosphate → Orotidine 5-phosphate + Diphosphate in the cytoplasm. Orotidine-5-phosphate pyrophosphate phosphoribosyltransferase (EC 2.4.2.10), encoded by 525369.4.3058_13.peg.
- H+ + Orotidine 5-phosphate → CO2 + UMP in the cytoplasm. Orotidine-5-Phosphate Decarboxylase (EC 4.1.1.23), encoded by 525369.4.187_14.peg.
- (S)-dihydroorotate + Menaquinone 8 → Menaquinol 8 + Orotate in the cytoplasm. dihydroorotic acid (menaquinone-8) (EC 1.3.5.2), encoded by 525369.4.1572_7.peg.
- GTP + Thymidine → dTMP + GDP + H+ in the cytoplasm. thymidine kinase GTPThymidine (EC 2.7.1.21), no gene assigned.
- ATP + Uridine → ADP + H+ + UMP in the cytoplasm. Uridine Kinase (ATP:Uridine) (EC 2.7.1.213, 2.7.1.48), encoded by g.2021.peg.694.
- Cytidine + dCTP → CMP + dCDP + H+ in the cytoplasm. cytidine kinase (dCTP:Cytidine) (EC 2.7.1.48), encoded by g.2021.peg.694.
- Cytidine + dUTP → CMP + dUDP + H+ in the cytoplasm. cytidine kinase (dUTP:Cytidine) (EC 2.7.1.48), encoded by g.2021.peg.694.
- Cytidine + dATP → CMP + dADP + H+ in the cytoplasm. cytidine kinase (dATP:Cytidine) (EC 2.7.1.48), encoded by g.2021.peg.694.
- Cytidine + dGTP → CMP + dGDP + H+ in the cytoplasm. cytidine kinase (dGTP:Cytidine) (EC 2.7.1.48), encoded by g.2021.peg.694.
- Cytidine + dTTP → CMP + dTDP + H+ in the cytoplasm. cytidine kinase (dTTP:Cytidine) (EC 2.7.1.48), encoded by g.2021.peg.694.
- GTP + Uridine → GDP + H+ + UMP in the cytoplasm. uridine kinase (GTP:Uridine) (EC 2.7.1.48), encoded by g.2021.peg.694.
- ITP(3-) + Uridine → H+ + IDP(3-) + UMP in the cytoplasm. uridine kinase (ITP:Uridine) (EC 2.7.1.48), encoded by g.2021.peg.694.
- Uridine + UTP → H+ + UDP + UMP in the cytoplasm. uridine kinase (UTP:Uridine) (EC 2.7.1.48), encoded by g.2021.peg.694.
- dCTP + Uridine → dCDP + H+ + UMP in the cytoplasm. uridine kinase (dCTP:Uridine) (EC 2.7.1.48), encoded by g.2021.peg.694.
- dUTP + Uridine → dUDP + H+ + UMP in the cytoplasm. uridine kinase (dUTP:Uridine) (EC 2.7.1.48), encoded by g.2021.peg.694.
- dATP + Uridine → dADP + H+ + UMP in the cytoplasm. uridine kinase (dATP:Uridine) (EC 2.7.1.48), encoded by g.2021.peg.694.
- dGTP + Uridine → dGDP + H+ + UMP in the cytoplasm. uridine kinase (dGTP:Uridine) (EC 2.7.1.48), encoded by g.2021.peg.694.
- dTTP + Uridine → dTDP + H+ + UMP in the cytoplasm. uridine kinase (dTTP:Uridine) (EC 2.7.1.48), encoded by g.2021.peg.694.
- alpha-D-Ribose 5-phosphate + uracil ⇌ H2O + Pseudouridine 5-phosphate in the cytoplasm. yUMP synthetase (EC 4.2.1.70), encoded by (g.2021.peg.3579 and g.2021.peg.2264) or (g.2021.peg.1204 and g.2021.peg.2420 and g.2021.peg.101 and g.2021.peg.2973 and (g.2021.peg.2478 or g.2021.peg.1140) and g.2021.peg.2792).